One subsystem of 1108812.3 (emmamglass/ProbioticsAndWomensHealth), a genome-scale metabolic model of Mycobacterium longobardum: 9 reactions and 5 genes.
The model file names no subsystems; reactions are grouped by the subsystem or pathway that their identifiers have in BiGG, VMH, KEGG or MetaCyc, so a group may be only a fragment of its pathway.
The model names genes by KEGG entries, such as psuu:Psuf_000870. These are probably homologs, not this organism's own genes.

1. 3alpha,7alpha-dihydroxy-5beta-cholestanoyl-CoA 25-epimerase, EC 5.1.99.4
   (25R)-3alpha,7alpha-Dihydroxy-5beta-cholestanoyl-CoA <=> (25S)-3alpha,7alpha-Dihydroxy-5beta-cholestanoyl-CoA  (cytosol)
   Genes: psuu:Psuf_000870 or noz:DMB37_38945 or mhib:MHIB_06540

2. 3alpha,7alpha,12alpha-trihydroxy-5beta-cholestan-26-oyl-CoA25-epimerase, EC 5.1.99.4
   (25R)-3alpha,7alpha,12alpha-Trihydroxy-5beta-cholestan-26-oyl-CoA <=> (25S)-3alpha,7alpha,12alpha-Trihydroxy-5beta-cholestan-26-oyl-CoA  (cytosol)
   Genes: psuu:Psuf_000870 or noz:DMB37_38945 or mhib:MHIB_06540

3. 3Alpha,7Alpha,24-Trihydroxy-5Beta-Cholestanoyl-Coa Hydro-Lyase [3Alpha,7Alpha-Dihydroxy-5Beta-Cholest-24-Enoyl-Coa-Forming], EC 4.2.1.107
   H2O + 3alpha,7alpha-Dihydroxy-5beta-cholest-24-enoyl-CoA <=> 3alpha,7alpha,24-Trihydroxy-5beta-cholestanoyl-CoA  (cytosol)
   Genes: pcay:FRD00_09620

4. (24R,25R)-3alpha,7alpha,12alpha,24-tetrahydroxy-5beta-cholestanoyl-CoA hydro-lyase, EC 4.2.1.107
   (24R,25R)-3alpha,7alpha,12alpha,24-Tetrahydroxy-5beta-cholestan-26- oyl-CoA <=> H2O + 3alpha,7alpha,12alpha-Trihydroxy-5beta-cholest-24-enoyl-CoA  (cytosol)
   Genes: pcay:FRD00_09620

5. 3alpha,7alpha,12alpha,24-tetrahydroxy-5beta-cholestanoyl-CoA:NAD+ oxidoreductase, EC 1.1.1.35
   NAD + (24R,25R)-3alpha,7alpha,12alpha,24-Tetrahydroxy-5beta-cholestan-26- oyl-CoA <=> 3alpha,7alpha,12alpha-Trihydroxy-5beta-24-oxocholestanoyl-CoA + NADH + H+  (cytosol)
   Genes: pcay:FRD00_09620

6. Glycochenodeoxycholate amidohydrolase, EC 3.5.1.24
   Glycochenodeoxycholate + H2O <=> Chenodiol + Glycine  (cytosol)
   Genes: maad:AZF01_05250

7. Glycocholate amidohydrolase, EC 3.5.1.24
   Glycocholate + H2O <=> Cholate + Glycine  (cytosol)
   Genes: maad:AZF01_05250

8. Taurocholate amidohydrolase, EC 3.5.1.24
   Taurocholate + H2O <=> Taurine + Cholate  (cytosol)
   Genes: maad:AZF01_05250

9. chenodeoxycholoyltaurine amidohydrolase, EC 3.5.1.24, 3.5.1.74
   Taurochenodeoxycholate + H2O <=> Taurine + Chenodiol  (cytosol)
   Genes: maad:AZF01_05250

Genes: psuu:Psuf_000870, noz:DMB37_38945, mhib:MHIB_06540, pcay:FRD00_09620, maad:AZF01_05250

Subsystem: Primary bile acid biosynthesis